AGORA2 Campylobacter jejuni subsp jejuni 86605: Others
Organism: Campylobacter jejuni subsp jejuni 86605
3 reactions and 4 genes.

reaction | equation | compartment | EC | gene rule | PMID
PRODTHLOX: NADPH protein-disulfide oxidoreductase | NADP+ + Protein dithiol ⇌ H+ + NADPH + Protein disulfide | cytosol | - | CJE13_RS03850 | -
TPRDPCOAS: triphosphoribosyl-dephospho-CoA synthase | ATP + Dephospho-CoA + H+ ⇌ Adenine + 2-(5-triphosphoribosyl)-3-dephospho-CoA | cytosol | - | WP_002874417.1 or CJE13_RS06460 | -
TRDOXOX: Peptide-methionine thioredoxin-disulfide S-oxidoreductase | H2O + Peptide-L-methionine + Oxidized thioredoxin ⇌ Peptide-L-methionine (R)-S-oxide + Reduced thioredoxin | cytosol | - | CJE13_RS07550 | -

Genes: CJE13_RS03850, WP_002874417.1, CJE13_RS06460, CJE13_RS07550